One subsystem of annotated_iML1515_irreversible_V0_AlterDfv2 (MauxFear/MAFBA), a genome-scale metabolic model of Escherichia coli str. K-12 substr. MG1655: 548 reactions and 8 genes (part 4 of 4).

reaction | equation | compartment | EC | gene rule | PMID
DCMP transport via diffusion (extracellular to periplasm) | DCMP [extracellular space] -> DCMP [periplasm] | several | - | phoE [b0241] or ompF [b0929] or ompN [b1377] or ompC [b2215] | -
DCMP transport via diffusion (extracellular to periplasm) | DCMP [periplasm] -> DCMP [extracellular space] | several | - | phoE [b0241] or ompF [b0929] or ompN [b1377] or ompC [b2215] | -
DGMP transport via diffusion (extracellular to periplasm) | DGMP [extracellular space] -> DGMP [periplasm] | several | - | phoE [b0241] or ompF [b0929] or ompN [b1377] or ompC [b2215] | -
DGMP transport via diffusion (extracellular to periplasm) | DGMP [periplasm] -> DGMP [extracellular space] | several | - | phoE [b0241] or ompF [b0929] or ompN [b1377] or ompC [b2215] | -
DTMP transport via diffusion (extracellular to periplasm) | DTMP [extracellular space] -> DTMP [periplasm] | several | - | phoE [b0241] or ompF [b0929] or ompN [b1377] or ompC [b2215] | -
DTMP transport via diffusion (extracellular to periplasm) | DTMP [periplasm] -> DTMP [extracellular space] | several | - | phoE [b0241] or ompF [b0929] or ompN [b1377] or ompC [b2215] | -
GMP transport via diffusion (extracellular to periplasm) | GMP [extracellular space] -> GMP [periplasm] | several | - | ompC [b2215] or phoE [b0241] or ompF [b0929] or ompN [b1377] | -
GMP transport via diffusion (extracellular to periplasm) | GMP [periplasm] -> GMP [extracellular space] | several | - | ompC [b2215] or phoE [b0241] or ompF [b0929] or ompN [b1377] | -
IMP transport via diffusion (extracellular to periplasm) | IMP [extracellular space] -> IMP [periplasm] | several | - | phoE [b0241] or ompF [b0929] or ompN [b1377] or ompC [b2215] | -
IMP transport via diffusion (extracellular to periplasm) | IMP [periplasm] -> IMP [extracellular space] | several | - | phoE [b0241] or ompF [b0929] or ompN [b1377] or ompC [b2215] | -
UMP transport via diffusion (extracellular to periplasm) | UMP [extracellular space] -> UMP [periplasm] | several | - | ompF [b0929] or ompN [b1377] or ompC [b2215] or phoE [b0241] | -
UMP transport via diffusion (extracellular to periplasm) | UMP [periplasm] -> UMP [extracellular space] | several | - | ompF [b0929] or ompN [b1377] or ompC [b2215] or phoE [b0241] | -
D-glucose 1-phosphate transport via diffusion | D-Glucose 1-phosphate [extracellular space] -> D-Glucose 1-phosphate [periplasm] | several | - | phoE [b0241] or ompF [b0929] or ompN [b1377] or ompC [b2215] | -
D-glucose 1-phosphate transport via diffusion | D-Glucose 1-phosphate [periplasm] -> D-Glucose 1-phosphate [extracellular space] | several | - | phoE [b0241] or ompF [b0929] or ompN [b1377] or ompC [b2215] | -
Shikimate transport via diffusion (extracellular to periplasm) | Shikimate [extracellular space] -> Shikimate [periplasm] | several | - | phoE [b0241] or ompF [b0929] or ompN [b1377] or ompC [b2215] | -
Shikimate transport via diffusion (extracellular to periplasm) | Shikimate [periplasm] -> Shikimate [extracellular space] | several | - | phoE [b0241] or ompF [b0929] or ompN [b1377] or ompC [b2215] | -
Manganese (Mn+2) transport via diffusion (extracellular to periplasm) | Manganese [extracellular space] -> Manganese [periplasm] | several | - | phoE [b0241] or ompF [b0929] or ompN [b1377] or ompC [b2215] | -
Manganese (Mn+2) transport via diffusion (extracellular to periplasm) | Manganese [periplasm] -> Manganese [extracellular space] | several | - | phoE [b0241] or ompF [b0929] or ompN [b1377] or ompC [b2215] | -
D-galactose 1-phosphate transport via diffusion (extracellular to periplasm) | Alpha-D-Galactose 1-phosphate [extracellular space] -> Alpha-D-Galactose 1-phosphate [periplasm] | several | - | phoE [b0241] or ompF [b0929] or ompN [b1377] or ompC [b2215] | -
D-galactose 1-phosphate transport via diffusion (extracellular to periplasm) | Alpha-D-Galactose 1-phosphate [periplasm] -> Alpha-D-Galactose 1-phosphate [extracellular space] | several | - | phoE [b0241] or ompF [b0929] or ompN [b1377] or ompC [b2215] | -
Superoxide anion transport via diffusion (extracellular to periplasm) | Superoxide anion [extracellular space] -> Superoxide anion [periplasm] | several | - | ompN [b1377] or ompC [b2215] or phoE [b0241] or ompF [b0929] | -
Superoxide anion transport via diffusion (extracellular to periplasm) | Superoxide anion [periplasm] -> Superoxide anion [extracellular space] | several | - | ompN [b1377] or ompC [b2215] or phoE [b0241] or ompF [b0929] | -
L-homoserine transport via diffusion (extracellular to periplasm) | L-Homoserine [extracellular space] -> L-Homoserine [periplasm] | several | - | phoE [b0241] or ompF [b0929] or ompN [b1377] or ompC [b2215] | -
L-homoserine transport via diffusion (extracellular to periplasm) | L-Homoserine [periplasm] -> L-Homoserine [extracellular space] | several | - | phoE [b0241] or ompF [b0929] or ompN [b1377] or ompC [b2215] | -
SO2 transport via diffusion (extracellular to periplasm) | Sulfur dioxide [extracellular space] -> Sulfur dioxide [periplasm] | several | - | phoE [b0241] or ompF [b0929] or ompN [b1377] or ompC [b2215] | -
SO2 transport via diffusion (extracellular to periplasm) | Sulfur dioxide [periplasm] -> Sulfur dioxide [extracellular space] | several | - | phoE [b0241] or ompF [b0929] or ompN [b1377] or ompC [b2215] | -
O-Acetyl-L-serine transport via diffusion (extracellular to periplasm) | O-Acetyl-L-serine [extracellular space] -> O-Acetyl-L-serine [periplasm] | several | - | ompN [b1377] or ompC [b2215] or phoE [b0241] or ompF [b0929] | -
O-Acetyl-L-serine transport via diffusion (extracellular to periplasm) | O-Acetyl-L-serine [periplasm] -> O-Acetyl-L-serine [extracellular space] | several | - | ompN [b1377] or ompC [b2215] or phoE [b0241] or ompF [b0929] | -
D-alanyl-D-alanine (DalaDala) transport via diffusion (extracellular to periplasm) | D-Alanyl-D-alanine [extracellular space] -> D-Alanyl-D-alanine [periplasm] | several | - | phoE [b0241] or ompF [b0929] or ompN [b1377] or ompC [b2215] | -
D-alanyl-D-alanine (DalaDala) transport via diffusion (extracellular to periplasm) | D-Alanyl-D-alanine [periplasm] -> D-Alanyl-D-alanine [extracellular space] | several | - | phoE [b0241] or ompF [b0929] or ompN [b1377] or ompC [b2215] | -
Malate transport via diffusion (extracellular to periplasm) | L-Malate [extracellular space] -> L-Malate [periplasm] | several | - | phoE [b0241] or ompF [b0929] or ompN [b1377] or ompC [b2215] | -
Malate transport via diffusion (extracellular to periplasm) | L-Malate [periplasm] -> L-Malate [extracellular space] | several | - | phoE [b0241] or ompF [b0929] or ompN [b1377] or ompC [b2215] | -
Nitrate transport via diffusion (extracellular to periplasm) | Nitrate [extracellular space] -> Nitrate [periplasm] | several | - | ompN [b1377] or phoE [b0241] or ompF [b0929] or ompC [b2215] | -
Nitrate transport via diffusion (extracellular to periplasm) | Nitrate [periplasm] -> Nitrate [extracellular space] | several | - | ompN [b1377] or phoE [b0241] or ompF [b0929] or ompC [b2215] | -
Guanosine transport via diffusion (extracellular to periplasm) | Guanosine [extracellular space] -> Guanosine [periplasm] | several | - | phoE [b0241] or ompF [b0929] or ompN [b1377] or ompC [b2215] | -
Guanosine transport via diffusion (extracellular to periplasm) | Guanosine [periplasm] -> Guanosine [extracellular space] | several | - | phoE [b0241] or ompF [b0929] or ompN [b1377] or ompC [b2215] | -
Formate transport via diffusion (extracellular to periplasm) | Formate [extracellular space] -> Formate [periplasm] | several | - | phoE [b0241] or ompF [b0929] or ompN [b1377] or ompC [b2215] | -
Formate transport via diffusion (extracellular to periplasm) | Formate [periplasm] -> Formate [extracellular space] | several | - | phoE [b0241] or ompF [b0929] or ompN [b1377] or ompC [b2215] | -
Ribose transport via diffusion (extracellular to periplasm) | D-Ribose [extracellular space] -> D-Ribose [periplasm] | several | - | phoE [b0241] or ompF [b0929] or ompN [b1377] or ompC [b2215] | -
Ribose transport via diffusion (extracellular to periplasm) | D-Ribose [periplasm] -> D-Ribose [extracellular space] | several | - | phoE [b0241] or ompF [b0929] or ompN [b1377] or ompC [b2215] | -
Thiamine transport via diffusion (extracellular to periplasm) | Thiamin [extracellular space] -> Thiamin [periplasm] | several | - | phoE [b0241] or ompF [b0929] or ompN [b1377] or ompC [b2215] | -
Thiamine transport via diffusion (extracellular to periplasm) | Thiamin [periplasm] -> Thiamin [extracellular space] | several | - | phoE [b0241] or ompF [b0929] or ompN [b1377] or ompC [b2215] | -
L-xylulose transport via diffusion (extracellular to periplasm) | L-Xylulose [extracellular space] -> L-Xylulose [periplasm] | several | - | phoE [b0241] or ompF [b0929] or ompN [b1377] or ompC [b2215] | -
L-xylulose transport via diffusion (extracellular to periplasm) | L-Xylulose [periplasm] -> L-Xylulose [extracellular space] | several | - | phoE [b0241] or ompF [b0929] or ompN [b1377] or ompC [b2215] | -
Allose transport via diffusion (extracellular to periplasm) | D-Allose [extracellular space] -> D-Allose [periplasm] | several | - | ompF [b0929] or phoE [b0241] or ompN [b1377] or ompC [b2215] | -
Allose transport via diffusion (extracellular to periplasm) | D-Allose [periplasm] -> D-Allose [extracellular space] | several | - | ompF [b0929] or phoE [b0241] or ompN [b1377] or ompC [b2215] | -
Dihydroxyphenylacetaldehyde transport via diffusion (extracellular to periplasm) | 3,4-Dihydroxyphenylacetaldehyde [extracellular space] -> 3,4-Dihydroxyphenylacetaldehyde [periplasm] | several | - | phoE [b0241] or ompF [b0929] or ompN [b1377] or ompC [b2215] | -
Dihydroxyphenylacetaldehyde transport via diffusion (extracellular to periplasm) | 3,4-Dihydroxyphenylacetaldehyde [periplasm] -> 3,4-Dihydroxyphenylacetaldehyde [extracellular space] | several | - | phoE [b0241] or ompF [b0929] or ompN [b1377] or ompC [b2215] | -
2,3-diaminopropionate transport via diffusion | 2,3-diaminopropionate [extracellular space] -> 2,3-diaminopropionate [periplasm] | several | - | phoE [b0241] or ompF [b0929] or ompN [b1377] or ompC [b2215] | -
2,3-diaminopropionate transport via diffusion | 2,3-diaminopropionate [periplasm] -> 2,3-diaminopropionate [extracellular space] | several | - | phoE [b0241] or ompF [b0929] or ompN [b1377] or ompC [b2215] | -
Glucose transport via diffusion (extracellular to periplasm) | D-Glucose [extracellular space] -> D-Glucose [periplasm] | several | - | phoE [b0241] or ompF [b0929] or ompN [b1377] or ompC [b2215] | -
Glucose transport via diffusion (extracellular to periplasm) | D-Glucose [periplasm] -> D-Glucose [extracellular space] | several | - | phoE [b0241] or ompF [b0929] or ompN [b1377] or ompC [b2215] | -
Propanal transport via diffusion (extracellular to periplasm) | Propanal [extracellular space] -> Propanal [periplasm] | several | - | phoE [b0241] or ompF [b0929] or ompN [b1377] or ompC [b2215] | -
Propanal transport via diffusion (extracellular to periplasm) | Propanal [periplasm] -> Propanal [extracellular space] | several | - | phoE [b0241] or ompF [b0929] or ompN [b1377] or ompC [b2215] | -
Calcium (Ca+2) transport via diffusion (extracellular to periplasm) | Calcium [extracellular space] -> Calcium [periplasm] | several | 3.6.3.8 | phoE [b0241] or ompF [b0929] or ompN [b1377] or ompC [b2215] | -
Calcium (Ca+2) transport via diffusion (extracellular to periplasm) | Calcium [periplasm] -> Calcium [extracellular space] | several | 3.6.3.8 | phoE [b0241] or ompF [b0929] or ompN [b1377] or ompC [b2215] | -
Copper (Cu+1) transport via diffusion (extracellular to periplasm) | Cu+ [extracellular space] -> Cu+ [periplasm] | several | - | phoE [b0241] or ompF [b0929] or ompN [b1377] or ompC [b2215] | -
Copper (Cu+1) transport via diffusion (extracellular to periplasm) | Cu+ [periplasm] -> Cu+ [extracellular space] | several | - | phoE [b0241] or ompF [b0929] or ompN [b1377] or ompC [b2215] | -
(R)-Propane-1,2-diol transport via diffusion (extracellular to periplasm) | (R)-Propane-1,2-diol [extracellular space] -> (R)-Propane-1,2-diol [periplasm] | several | - | phoE [b0241] or ompF [b0929] or ompN [b1377] or ompC [b2215] | -
(R)-Propane-1,2-diol transport via diffusion (extracellular to periplasm) | (R)-Propane-1,2-diol [periplasm] -> (R)-Propane-1,2-diol [extracellular space] | several | - | phoE [b0241] or ompF [b0929] or ompN [b1377] or ompC [b2215] | -
Fructose 6-phosphate transport via diffusion (extracellular to periplasm) | D-Fructose 6-phosphate [extracellular space] -> D-Fructose 6-phosphate [periplasm] | several | - | phoE [b0241] or ompF [b0929] or ompN [b1377] or ompC [b2215] | -
Fructose 6-phosphate transport via diffusion (extracellular to periplasm) | D-Fructose 6-phosphate [periplasm] -> D-Fructose 6-phosphate [extracellular space] | several | - | phoE [b0241] or ompF [b0929] or ompN [b1377] or ompC [b2215] | -
D-glucosamine 6-phosphate transport via diffusion (extracellular to periplasm) | D-Glucosamine 6-phosphate [extracellular space] -> D-Glucosamine 6-phosphate [periplasm] | several | - | phoE [b0241] or ompF [b0929] or ompN [b1377] or ompC [b2215] | -
D-glucosamine 6-phosphate transport via diffusion (extracellular to periplasm) | D-Glucosamine 6-phosphate [periplasm] -> D-Glucosamine 6-phosphate [extracellular space] | several | - | phoE [b0241] or ompF [b0929] or ompN [b1377] or ompC [b2215] | -
L-Prolinylglycine transport via diffusion (extracellular to periplasm) | L-Prolinylglycine [extracellular space] -> L-Prolinylglycine [periplasm] | several | - | phoE [b0241] or ompF [b0929] or ompN [b1377] or ompC [b2215] | -
L-Prolinylglycine transport via diffusion (extracellular to periplasm) | L-Prolinylglycine [periplasm] -> L-Prolinylglycine [extracellular space] | several | - | phoE [b0241] or ompF [b0929] or ompN [b1377] or ompC [b2215] | -
L-Cysteinylglycine transport via diffusion (extracellular to periplasm) | Cys Gly [extracellular space] -> Cys Gly [periplasm] | several | - | phoE [b0241] or ompF [b0929] or ompN [b1377] or ompC [b2215] | -
L-Cysteinylglycine transport via diffusion (extracellular to periplasm) | Cys Gly [periplasm] -> Cys Gly [extracellular space] | several | - | phoE [b0241] or ompF [b0929] or ompN [b1377] or ompC [b2215] | -
Glutathione (ox) transport via diffusion (extracellular to periplasm) | Oxidized glutathione [extracellular space] -> Oxidized glutathione [periplasm] | several | - | phoE [b0241] or ompF [b0929] or ompN [b1377] or ompC [b2215] | -
Glutathione (ox) transport via diffusion (extracellular to periplasm) | Oxidized glutathione [periplasm] -> Oxidized glutathione [extracellular space] | several | - | phoE [b0241] or ompF [b0929] or ompN [b1377] or ompC [b2215] | -
Glutathione transport via diffusion (extracellular to periplasm) | Reduced glutathione [extracellular space] -> Reduced glutathione [periplasm] | several | - | phoE [b0241] or ompF [b0929] or ompN [b1377] or ompC [b2215] | -
Glutathione transport via diffusion (extracellular to periplasm) | Reduced glutathione [periplasm] -> Reduced glutathione [extracellular space] | several | - | phoE [b0241] or ompF [b0929] or ompN [b1377] or ompC [b2215] | -
Tungstate transport via diffusion (extracellular to periplasm) | Tungstate [extracellular space] -> Tungstate [periplasm] | several | - | ompF [b0929] or ompC [b2215] or ompN [b1377] or phoE [b0241] | -
Tungstate transport via diffusion (extracellular to periplasm) | Tungstate [periplasm] -> Tungstate [extracellular space] | several | - | ompF [b0929] or ompC [b2215] or ompN [b1377] or phoE [b0241] | -
L-galactonate transport via diffusion (extracellular to periplasm) | L-Galactonate [extracellular space] -> L-Galactonate [periplasm] | several | - | ompC [b2215] or ompN [b1377] or ompF [b0929] or phoE [b0241] | -
L-galactonate transport via diffusion (extracellular to periplasm) | L-Galactonate [periplasm] -> L-Galactonate [extracellular space] | several | - | ompC [b2215] or ompN [b1377] or ompF [b0929] or phoE [b0241] | -
D-Malate transport via diffusion (extracellular to periplasm) | D-Malate [extracellular space] -> D-Malate [periplasm] | several | - | ompN [b1377] or ompC [b2215] or phoE [b0241] or ompF [b0929] | -
D-Malate transport via diffusion (extracellular to periplasm) | D-Malate [periplasm] -> D-Malate [extracellular space] | several | - | ompN [b1377] or ompC [b2215] or phoE [b0241] or ompF [b0929] | -
Orotate transport via diffusion (extracellular to periplasm) | Orotate [extracellular space] -> Orotate [periplasm] | several | - | ompN [b1377] or ompF [b0929] or ompC [b2215] or phoE [b0241] | -
Orotate transport via diffusion (extracellular to periplasm) | Orotate [periplasm] -> Orotate [extracellular space] | several | - | ompN [b1377] or ompF [b0929] or ompC [b2215] or phoE [b0241] | -
5-Dehydro-D-gluconate transport via diffusion (extracellular to periplasm) | 5-Dehydro-D-gluconate [extracellular space] -> 5-Dehydro-D-gluconate [periplasm] | several | - | ompN [b1377] or phoE [b0241] or ompF [b0929] or ompC [b2215] | -
5-Dehydro-D-gluconate transport via diffusion (extracellular to periplasm) | 5-Dehydro-D-gluconate [periplasm] -> 5-Dehydro-D-gluconate [extracellular space] | several | - | ompN [b1377] or phoE [b0241] or ompF [b0929] or ompC [b2215] | -
Propionate transport via diffusion | Propionate (n-C3:0) [extracellular space] -> Propionate (n-C3:0) [periplasm] | several | - | phoE [b0241] or ompN [b1377] or ompF [b0929] or ompC [b2215] | -
Propionate transport via diffusion | Propionate (n-C3:0) [periplasm] -> Propionate (n-C3:0) [extracellular space] | several | - | phoE [b0241] or ompN [b1377] or ompF [b0929] or ompC [b2215] | -
Psicoselysine transporter via diffusion (extracellular) | Psicoselysine [extracellular space] -> Psicoselysine [periplasm] | several | - | ompF [b0929] or ompC [b2215] or ompN [b1377] or phoE [b0241] | -
Psicoselysine transporter via diffusion (extracellular) | Psicoselysine [periplasm] -> Psicoselysine [extracellular space] | several | - | ompF [b0929] or ompC [b2215] or ompN [b1377] or phoE [b0241] | -
Thymine transport via diffusion (extracellular to periplasm) | Thymine [extracellular space] -> Thymine [periplasm] | several | - | phoE [b0241] or ompN [b1377] or ompC [b2215] or ompF [b0929] | -
Thymine transport via diffusion (extracellular to periplasm) | Thymine [periplasm] -> Thymine [extracellular space] | several | - | phoE [b0241] or ompN [b1377] or ompC [b2215] or ompF [b0929] | -
Minocycline transport via diffusion (extracellular to periplasm) | Minocycline [extracellular space] -> Minocycline [periplasm] | several | - | ompN [b1377] or phoE [b0241] or ompF [b0929] or ompC [b2215] | -
Minocycline transport via diffusion (extracellular to periplasm) | Minocycline [periplasm] -> Minocycline [extracellular space] | several | - | ompN [b1377] or phoE [b0241] or ompF [b0929] or ompC [b2215] | -
Doxorubicin transport via diffusion (extracellular to periplasm) | Doxorubicin [extracellular space] -> Doxorubicin [periplasm] | several | - | ompF [b0929] or ompC [b2215] or ompN [b1377] or phoE [b0241] | -
Doxorubicin transport via diffusion (extracellular to periplasm) | Doxorubicin [periplasm] -> Doxorubicin [extracellular space] | several | - | ompF [b0929] or ompC [b2215] or ompN [b1377] or phoE [b0241] | -
Chloramphenicol transport via diffusion (extracellular to periplasm) | Chloramphenicol [extracellular space] -> Chloramphenicol [periplasm] | several | - | ompC [b2215] or ompF [b0929] or ompN [b1377] or phoE [b0241] | -
Chloramphenicol transport via diffusion (extracellular to periplasm) | Chloramphenicol [periplasm] -> Chloramphenicol [extracellular space] | several | - | ompC [b2215] or ompF [b0929] or ompN [b1377] or phoE [b0241] | -
L-alanyl-L-glutamate transport via diffusion (extracellular to periplasm) | L-alanine-L-glutamate [extracellular space] -> L-alanine-L-glutamate [periplasm] | several | - | ompN [b1377] or phoE [b0241] or ompF [b0929] or ompC [b2215] | -
L-alanyl-L-glutamate transport via diffusion (extracellular to periplasm) | L-alanine-L-glutamate [periplasm] -> L-alanine-L-glutamate [extracellular space] | several | - | ompN [b1377] or phoE [b0241] or ompF [b0929] or ompC [b2215] | -
5-Methylthio-D-ribose transport via proton diffusion (extracellular to periplasm) | 5-Methylthio-D-ribose [extracellular space] -> 5-Methylthio-D-ribose [periplasm] | several | - | ompN [b1377] or ompF [b0929] or ompC [b2215] or phoE [b0241] | -
5-Methylthio-D-ribose transport via proton diffusion (extracellular to periplasm) | 5-Methylthio-D-ribose [periplasm] -> 5-Methylthio-D-ribose [extracellular space] | several | - | ompN [b1377] or ompF [b0929] or ompC [b2215] or phoE [b0241] | -
L-alanyl-D-glutamate transport via diffusion (extracellular to periplasm) | L-alanine-D-glutamate [extracellular space] -> L-alanine-D-glutamate [periplasm] | several | - | ompC [b2215] or ompN [b1377] or phoE [b0241] or ompF [b0929] | -
L-alanyl-D-glutamate transport via diffusion (extracellular to periplasm) | L-alanine-D-glutamate [periplasm] -> L-alanine-D-glutamate [extracellular space] | several | - | ompC [b2215] or ompN [b1377] or phoE [b0241] or ompF [b0929] | -
3-hydroxypropionate transport via diffusion (extracellular to periplasm) | 3-Hydroxypropanoate [extracellular space] -> 3-Hydroxypropanoate [periplasm] | several | - | ompN [b1377] or ompF [b0929] or ompC [b2215] or phoE [b0241] | -
3-hydroxypropionate transport via diffusion (extracellular to periplasm) | 3-Hydroxypropanoate [periplasm] -> 3-Hydroxypropanoate [extracellular space] | several | - | ompN [b1377] or ompF [b0929] or ompC [b2215] or phoE [b0241] | -
Fusidic acid transport via diffusion (extracellular to periplasm) | Fusidic acid [extracellular space] -> Fusidic acid [periplasm] | several | - | ompC [b2215] or ompF [b0929] or ompN [b1377] or phoE [b0241] | -
Fusidic acid transport via diffusion (extracellular to periplasm) | Fusidic acid [periplasm] -> Fusidic acid [extracellular space] | several | - | ompC [b2215] or ompF [b0929] or ompN [b1377] or phoE [b0241] | -
Quinate transport via diffusion (extracellular to periplasm) | Quinate [extracellular space] -> Quinate [periplasm] | several | - | ompC [b2215] or ompN [b1377] or phoE [b0241] or ompF [b0929] | -
Quinate transport via diffusion (extracellular to periplasm) | Quinate [periplasm] -> Quinate [extracellular space] | several | - | ompC [b2215] or ompN [b1377] or phoE [b0241] or ompF [b0929] | -
Selenate transport via diffusion (extracellular to periplasm) | Selenate [extracellular space] -> Selenate [periplasm] | several | - | ompN [b1377] or ompF [b0929] or ompC [b2215] or phoE [b0241] | -
Selenate transport via diffusion (extracellular to periplasm) | Selenate [periplasm] -> Selenate [extracellular space] | several | - | ompN [b1377] or ompF [b0929] or ompC [b2215] or phoE [b0241] | -
Methanol transport via diffusion (extracellular to periplasm) | Methanol [extracellular space] -> Methanol [periplasm] | several | - | ompF [b0929] or ompN [b1377] or ompC [b2215] or phoE [b0241] | -
Methanol transport via diffusion (extracellular to periplasm) | Methanol [periplasm] -> Methanol [extracellular space] | several | - | ompF [b0929] or ompN [b1377] or ompC [b2215] or phoE [b0241] | -
Tetracycline transport via diffusion (extracellular to periplasm) | Tetracycline [extracellular space] -> Tetracycline [periplasm] | several | - | ompF [b0929] or phoE [b0241] or ompN [b1377] or ompC [b2215] | -
Tetracycline transport via diffusion (extracellular to periplasm) | Tetracycline [periplasm] -> Tetracycline [extracellular space] | several | - | ompF [b0929] or phoE [b0241] or ompN [b1377] or ompC [b2215] | -
Selenite transport via diffusion (extracellular to periplasm) | Selenite [extracellular space] -> Selenite [periplasm] | several | - | ompN [b1377] or ompF [b0929] or ompC [b2215] or phoE [b0241] | -
Selenite transport via diffusion (extracellular to periplasm) | Selenite [periplasm] -> Selenite [extracellular space] | several | - | ompN [b1377] or ompF [b0929] or ompC [b2215] or phoE [b0241] | -
D-tartrate transport via diffusion (extracellular to periplasm) | D-tartrate [extracellular space] -> D-tartrate [periplasm] | several | - | ompN [b1377] or ompC [b2215] or phoE [b0241] or ompF [b0929] | -
D-tartrate transport via diffusion (extracellular to periplasm) | D-tartrate [periplasm] -> D-tartrate [extracellular space] | several | - | ompN [b1377] or ompC [b2215] or phoE [b0241] or ompF [b0929] | -
Biotin transport via diffusion (extracellular to periplasm) | Biotin [extracellular space] -> Biotin [periplasm] | several | - | ompC [b2215] or ompN [b1377] or phoE [b0241] or ompF [b0929] | -
Biotin transport via diffusion (extracellular to periplasm) | Biotin [periplasm] -> Biotin [extracellular space] | several | - | ompC [b2215] or ompN [b1377] or phoE [b0241] or ompF [b0929] | -
Pyridoxal transport via diffusion (extracellular) | Pyridoxal [extracellular space] -> Pyridoxal [periplasm] | several | - | ompC [b2215] or ompF [b0929] or ompN [b1377] or phoE [b0241] | -
Pyridoxal transport via diffusion (extracellular) | Pyridoxal [periplasm] -> Pyridoxal [extracellular space] | several | - | ompC [b2215] or ompF [b0929] or ompN [b1377] or phoE [b0241] | -
Pyridoxine transport via diffusion (extracellular) | Pyridoxine [extracellular space] -> Pyridoxine [periplasm] | several | - | ompC [b2215] or ompF [b0929] or ompN [b1377] or phoE [b0241] | -
Pyridoxine transport via diffusion (extracellular) | Pyridoxine [periplasm] -> Pyridoxine [extracellular space] | several | - | ompC [b2215] or ompF [b0929] or ompN [b1377] or phoE [b0241] | -
Pyridoxamine transport via diffusion (extracellular) | Pyridoxamine [extracellular space] -> Pyridoxamine [periplasm] | several | - | ompC [b2215] or ompF [b0929] or ompN [b1377] or phoE [b0241] | -
Pyridoxamine transport via diffusion (extracellular) | Pyridoxamine [periplasm] -> Pyridoxamine [extracellular space] | several | - | ompC [b2215] or ompF [b0929] or ompN [b1377] or phoE [b0241] | -
Chitobiose transport via diffusion (extracellular to periplasm) | N,N'-diacetylchitobiose [extracellular space] -> N,N'-diacetylchitobiose [periplasm] | several | - | ompC [b2215] or ompF [b0929] or ompN [b1377] or phoE [b0241] or chiP [b0681] | -
Chitobiose transport via diffusion (extracellular to periplasm) | N,N'-diacetylchitobiose [periplasm] -> N,N'-diacetylchitobiose [extracellular space] | several | - | ompC [b2215] or ompF [b0929] or ompN [b1377] or phoE [b0241] or chiP [b0681] | -
D-carnitine transport via diffusion (extracellular to periplasm) | D-Carnitine [extracellular space] -> D-Carnitine [periplasm] | several | - | ompN [b1377] or ompC [b2215] or phoE [b0241] or ompF [b0929] | -
D-carnitine transport via diffusion (extracellular to periplasm) | D-Carnitine [periplasm] -> D-Carnitine [extracellular space] | several | - | ompN [b1377] or ompC [b2215] or phoE [b0241] or ompF [b0929] | -
D-xylonate transport via diffusion (extracellular) | D-Xylonate [extracellular space] -> D-Xylonate [periplasm] | several | - | ompN [b1377] or ompF [b0929] or ompC [b2215] | -
D-xylonate transport via diffusion (extracellular) | D-Xylonate [periplasm] -> D-Xylonate [extracellular space] | several | - | ompN [b1377] or ompF [b0929] or ompC [b2215] | -
Pseudouridine transport via diffusion (extracellular to periplasm) | Pseudouridine [extracellular space] -> Pseudouridine [periplasm] | several | - | ompF [b0929] or ompN [b1377] or ompC [b2215] or phoE [b0241] | -
Pseudouridine transport via diffusion (extracellular to periplasm) | Pseudouridine [periplasm] -> Pseudouridine [extracellular space] | several | - | ompF [b0929] or ompN [b1377] or ompC [b2215] or phoE [b0241] | -
Uric acid transport | Urate [extracellular space] -> Urate [periplasm] | several | - | ompC [b2215] or phoE [b0241] or ompF [b0929] or ompN [b1377] | -
Uric acid transport | Urate [periplasm] -> Urate [extracellular space] | several | - | ompC [b2215] or phoE [b0241] or ompF [b0929] or ompN [b1377] | -
Fluoride transport via diffusion | Fluoride [periplasm] -> Fluoride [extracellular space] | several | - | phoE [b0241] or ompF [b0929] or ompC [b2215] or ompN [b1377] | -
Fluoride transport via diffusion | Fluoride [extracellular space] -> Fluoride [periplasm] | several | - | phoE [b0241] or ompF [b0929] or ompC [b2215] or ompN [b1377] | -
L cystine transport via diffusion extracellular to periplasm | L Cystine [extracellular space] -> L Cystine [periplasm] | several | - | ompF [b0929] or phoE [b0241] or ompN [b1377] or ompC [b2215] | -
L cystine transport via diffusion extracellular to periplasm | L Cystine [periplasm] -> L Cystine [extracellular space] | several | - | ompF [b0929] or phoE [b0241] or ompN [b1377] or ompC [b2215] | -

Subsystem: Transport, Outer Membrane Porin